phospholipid biosynthesis CL(16:1(9Z)/15:0cyclo/16:1(9Z)/15:0cyclo) (PW001451)

Organism: Escherichia coli K-12 MG1655
Source: ECMDB

Reactions of these enzymes among the pathway's metabolites:
1. Dihydroxyacetone phosphate + Hydrogen Ion + NADPH => NADP + Glycerol 3-phosphate; enzyme: Glycerol-3-phosphate dehydrogenase [NAD(P)+] (gpsA)
2. DG(19:1(9Z)/18:1(9Z)/0:0) + Hydrogen Ion + Cytidine triphosphate => Pyrophosphate + CDP-DG(19:1(9Z)/18:1(9Z)); enzyme: Phosphatidate cytidylyltransferase (cdsA)
3. CDP-DG(19:1(9Z)/18:1(9Z)) + Glycerol 3-phosphate => Hydrogen Ion + Cytidine monophosphate + PGP(18:1(9Z)/18:1(9Z)); enzyme: CDP-diacylglycerol--glycerol-3-phosphate 3-phosphatidyltransferase (pgsA)
4. Water + PGP(16:1(9Z)/16:1(9Z)) => Phosphate + PG(16:1(9Z)/16:1(9Z)); enzyme: Phosphatidylglycerophosphatase A (pgpA), Phosphatidylglycerophosphatase B (pgpB)
5. PS(16:0/14:1(9Z)) + Hydrogen Ion => PE(15:0/15:0) + Carbon dioxide; enzyme: Phosphatidylserine decarboxylase proenzyme (psd)

Proteins:
1-acyl-sn-glycerol-3-phosphate acyltransferase (plsC, b3018, P26647); Acyl carrier protein (acpP, b1094, P0A6A8); CDP-diacylglycerol--glycerol-3-phosphate 3-phosphatidyltransferase (pgsA, b1912, P0ABF8); CDP-diacylglycerol--serine O-phosphatidyltransferase (pssA, b2585, P23830); Cardiolipin synthase (cls, b1249, P0A6H8); Cardiolipin synthase C (clsC, b1046, P75919); Glycerol-3-phosphate acyltransferase (plsB, b4041, P0A7A7); Glycerol-3-phosphate dehydrogenase [NAD(P)+] (gpsA, b3608, P0A6S7); Phosphatidate cytidylyltransferase (cdsA, b0175, P0ABG1); Phosphatidylglycerophosphatase A (pgpA, b0418, P18200); Phosphatidylglycerophosphatase B (pgpB, b1278, P0A924); Phosphatidylserine decarboxylase proenzyme (psd, b4160, P0A8K1); Putative cardiolipin synthase ybhO (ybhO, b0789, P0AA84)

Metabolites:
CDP-DG(19:1(9Z)/18:1(9Z)); CL(16:1(9Z)/15:0cyclo/16:1(9Z)/15:0cyclo); Carbon dioxide; Coenzyme A; Cytidine monophosphate; Cytidine triphosphate; DG(19:1(9Z)/18:1(9Z)/0:0); Dihydroxyacetone phosphate; Ethanolamine; Glycerol; Glycerol 3-phosphate; Hydrogen ion; L-Serine; LPA(18:1(9Z)/0:0); NADP; NADPH; Octadecenoyl-CoA (N-C18:1CoA); PE(15:0/15:0); PG(16:1(9Z)/16:1(9Z)); PGP(16:1(9Z)/16:1(9Z)); PGP(18:1(9Z)/18:1(9Z)); PS(16:0/14:1(9Z)); PS(19:iso/18:1(9Z)); Phosphate; Pyrophosphate; Stearoyl-CoA; Water